# Benzoate degradation I (SMP0514876)

Organism: Alloprevotella tannerae ATCC 51259
Category: Metabolite Pathway / Metabolic
Propagated by homology from SMP0246328

## Description
Benzoate, an environmental pollutant, is utilized by bacteria such as Aromatoleum aromaticum to yield energy and carbon. While the precise transport mechanisms remain under research, it is proposed that benzoate is transported across the cell membrane passively or actively via transport proteins such as permeases and porins. Benzoate is then converted to benzoyl-CoA by benzoate-CoA ligase. Benzoyl-CoA then undergoes further degradation, catalyzed by enzymes like benzoyl-CoA reductase, leading to the formation of intermediate cyclohexane compounds which are ultimately converted into central metabolites that can enter the citrate cycle for further energy generation